Zeatin biosynthesis in Leptospirillum ferrooxidans (strain C2-3)
Subsystem of Path2Models BMID000000140604, a genome-scale metabolic model of Leptospirillum ferrooxidans (strain C2-3). It holds 1 reaction and 1 gene.
The model assigns no subsystems; reactions are grouped by the KEGG pathway of their KEGG reaction, so a group may be only a fragment of its pathway. Arrows are two-way because the pipeline did not curate directions.

1. delta2-isopentenyl-diphosphate:tRNA isopentenyltransferase, EC 2.5.1.75, 2.5.1.8
   Dimethylallyl diphosphate + polynucleotide ⇌ diphosphate(3-) + tRNA containing 6-isopentenyladenosine  (intracellular)
   Genes: LFE_1267